Pathway: Pyrimidine metabolism - Marivivens sp. LCG002
KEGG pathway malc00240
Organism: Marivivens sp. LCG002 (Prokaryotes > Bacteria > Alphaproteobacteria > Marivivens)
The steps and any description are KEGG's general ones. This genome's genes are matched to them by orthology.
Class: Metabolism > Nucleotide metabolism

Pyrimidine ribonucleotide biosynthesis, UMP => UDP/UTP,CDP/CTP (module M00052, complete in this genome):
(1) UMP <=> UDP. ATP + UMP <=> ADP + UDP (R00158, EC 2.7.4.22). Catalysed by uridylate kinase: pyrH (QQG91_06915).
(2) UDP <=> UTP. ATP + UDP <=> ADP + UTP (R00156, EC 2.7.4.6). Catalysed by nucleoside-diphosphate kinase: ndk (QQG91_05635).
(3) UTP => CTP. ATP + UTP + Ammonia <=> ADP + Orthophosphate + CTP (R00571, EC 6.3.4.2). Catalysed by CTP synthase: QQG91_09640. Alternatively: ATP + UTP + L-Glutamine + H2O <=> ADP + Orthophosphate + CTP + L-Glutamate (R00573, EC 6.3.4.2). Catalysed by CTP synthase: QQG91_09640.
(4) CTP <=> CDP. ATP + CDP <=> ADP + CTP (R00570, EC 2.7.4.6). Catalysed by nucleoside-diphosphate kinase: ndk.

De novo pyrimidine biosynthesis, glutamine (+ PRPP) => UMP (module M00051, partly present):
(1) L-Glutamine => Carbamoyl phosphate. 2 ATP + L-Glutamine + HCO3- + H2O <=> 2 ADP + Orthophosphate + L-Glutamate + Carbamoyl phosphate (R00575, EC 6.3.5.5). Catalysed by carbamoyl-phosphate synthase large subunit: carB (QQG91_02710); carbamoyl-phosphate synthase small subunit: carA (QQG91_09335).
(2) Carbamoyl phosphate => N-Carbamoyl-L-aspartate. Carbamoyl phosphate + L-Aspartate <=> Orthophosphate + N-Carbamoyl-L-aspartate (R01397, EC 2.1.3.2). Catalysed by aspartate carbamoyltransferase catalytic subunit: QQG91_12860.
(3) N-Carbamoyl-L-aspartate <=> (S)-Dihydroorotate. (S)-Dihydroorotate + H2O <=> N-Carbamoyl-L-aspartate (R01993, EC 3.5.2.3). Catalysed by dihydroorotase: pyrC (QQG91_04670), pyrC (QQG91_12865).
(4) (S)-Dihydroorotate <=> Orotate. (S)-Dihydroorotate + Quinone <=> Orotate + Hydroquinone (R01868, EC 1.3.5.2). Catalysed by dihydroorotate dehydrogenase: QQG91_03310.
(5) Orotate + 5-Phospho-alpha-D-ribose 1-diphosphate <=> Orotidine 5'-phosphate. Orotidine 5'-phosphate + Diphosphate <=> Orotate + 5-Phospho-alpha-D-ribose 1-diphosphate (R01870, EC 2.4.2.10). Catalysed by orotate phosphoribosyltransferase: QQG91_04665.
(6) Orotidine 5'-phosphate => UMP. Orotidine 5'-phosphate <=> UMP + CO2 (R00965, EC 4.1.1.23). Catalysed by orotidine-5'-phosphate decarboxylase: pyrF (QQG91_13160).

Pyrimidine deoxyribonucleotide biosynthesis, UDP => dTTP (module M00938, partly present):
(1) UDP => dUDP. dUDP + Thioredoxin disulfide + H2O <=> Thioredoxin + UDP (R02018, EC 1.17.4.1). Catalysed by ribonucleoside-diphosphate reductase alpha chain: QQG91_05220, QQG91_10760.
(2) dUDP <=> dUTP. ATP + dUDP <=> ADP + dUTP (R02331, EC 2.7.4.6). Catalysed by nucleoside-diphosphate kinase: ndk.
(3) dUTP => dUMP. dUTP + H2O <=> dUMP + Diphosphate (R02100, EC 3.6.1.23). Catalysed by dUTP diphosphatase: dut (QQG91_04345).
(4) dUMP => dTMP. dUMP + 5,10-Methylenetetrahydrofolate <=> Dihydrofolate + dTMP (R02101, EC 2.1.1.45). Catalysed by thymidylate synthase: QQG91_09745.
(5) dTMP => dTDP. ATP + dTMP <=> ADP + dTDP (R02094, EC 2.7.4.9). Catalysed by dTMP kinase: tmk (QQG91_09245).
(6) dTDP <=> dTTP. ATP + dTDP <=> ADP + dTTP (R02093, EC 2.7.4.6). Catalysed by nucleoside-diphosphate kinase: ndk.

Deoxyribonucleotide biosynthesis, ADP/GDP/CDP/UDP => dATP/dGTP/dCTP/dUTP (module M00053, partly present):
(1) ADP => dADP. dADP + Thioredoxin disulfide + H2O <=> Thioredoxin + ADP (R02017, EC 1.17.4.1). Catalysed by ribonucleoside-diphosphate reductase alpha chain: QQG91_05220, QQG91_10760.
(2) dADP => dATP. ATP + dADP <=> ADP + dATP (R01137, EC 2.7.4.6). Catalysed by nucleoside-diphosphate kinase: ndk.
(3) New starting compound: GDP => dGDP. dGDP + Thioredoxin disulfide + H2O <=> GDP + Thioredoxin (R02019, EC 1.17.4.1). Catalysed by ribonucleoside-diphosphate reductase alpha chain: QQG91_05220, QQG91_10760.
(4) dGDP => dGTP. ATP + dGDP <=> ADP + dGTP (R01857, EC 2.7.4.6). Catalysed by nucleoside-diphosphate kinase: ndk.
(5) New starting compound: CDP => dCDP. dCDP + Thioredoxin disulfide + H2O <=> Thioredoxin + CDP (R02024, EC 1.17.4.1). Catalysed by ribonucleoside-diphosphate reductase alpha chain: QQG91_05220, QQG91_10760.
(6) dCDP <=> dCTP. ATP + dCDP <=> ADP + dCTP (R02326, EC 2.7.4.6). Catalysed by nucleoside-diphosphate kinase: ndk.
(7) New starting compound: UDP => dUDP. Reaction R02018 (QQG91_05220, QQG91_10760), as in step 1 of module M00938.
(8) dUDP <=> dUTP. Reaction R02331 (ndk), as in step 2 of module M00938.

Further reactions:
- Uracil => UMP. UMP + Diphosphate <=> Uracil + 5-Phospho-alpha-D-ribose 1-diphosphate (R00966, EC 2.4.2.9). Catalysed by uracil phosphoribosyltransferase: upp (QQG91_03230).
- UMP => Uridine. UMP + H2O <=> Uridine + Orthophosphate (R00963, EC 3.1.3.5). Catalysed by 5'/3'-nucleotidase: surE (QQG91_04615); 5'-nucleotidase / UDP-sugar diphosphatase: QQG91_03320.
- Uracil <=> Pseudouridine 5'-phosphate. Uracil + D-Ribose 5-phosphate <=> Pseudouridine 5'-phosphate + H2O (R01055, EC 4.2.1.70). Catalysed by pseudouridylate synthase: QQG91_06560.
- dUMP => dUDP. ATP + dUMP <=> ADP + dUDP (R02098, EC 2.7.4.9). Catalysed by dTMP kinase: tmk.
- dUMP => Deoxyuridine. dUMP + H2O <=> Deoxyuridine + Orthophosphate (R02102, EC 3.1.3.5, 3.1.3.89). Catalysed by 5'/3'-nucleotidase: surE; 5'-nucleotidase: QQG91_14280; 5'-nucleotidase / UDP-sugar diphosphatase: QQG91_03320.
- Deoxyuridine => dUMP. ATP + Deoxyuridine <=> ADP + dUMP (R02099, EC 2.7.1.21). Catalysed by thymidine kinase: QQG91_02705.
- Deoxyuridine <=> Uracil. Deoxyuridine + Orthophosphate <=> Uracil + 2-Deoxy-D-ribose 1-phosphate (R02484, EC 2.4.2.4). Catalysed by thymidine phosphorylase: QQG91_03215.
- dTMP => Thymidine. dTMP + H2O <=> Thymidine + Orthophosphate (R01569, EC 3.1.3.5, 3.1.3.89). Catalysed by 5'/3'-nucleotidase: surE; 5'-nucleotidase: QQG91_14280; 5'-nucleotidase / UDP-sugar diphosphatase: QQG91_03320.
- Thymidine => dTMP. ATP + Thymidine <=> ADP + dTMP (R01567, EC 2.7.1.21). Catalysed by thymidine kinase: QQG91_02705.
- Thymidine <=> Thymine + 2-Deoxy-D-ribose 1-phosphate. Thymidine + Orthophosphate <=> Thymine + 2-Deoxy-D-ribose 1-phosphate (R01570, EC 2.4.2.4). Catalysed by thymidine phosphorylase: QQG91_03215.
- dTTP => dTMP. dTTP + H2O <=> dTMP + Diphosphate (R11323, EC 3.6.1.9, 3.6.1.-). Catalysed by nucleoside triphosphate diphosphatase: mazG (QQG91_05410); nucleoside triphosphate pyrophosphatase: QQG91_11515, QQG91_14175.
- UTP => UMP. UTP + H2O <=> UMP + Diphosphate (R00662, EC 3.6.1.9, 3.6.1.-). Catalysed by nucleoside triphosphate diphosphatase: mazG; nucleoside triphosphate pyrophosphatase: QQG91_11515, QQG91_14175.
- CTP => CMP. CTP + H2O <=> CMP + Diphosphate (R00515, EC 3.6.1.9, 3.6.1.-). Catalysed by nucleoside triphosphate diphosphatase: mazG; nucleoside triphosphate pyrophosphatase: QQG91_11515, QQG91_14175.
- CMP => Cytidine. CMP + H2O <=> Cytidine + Orthophosphate (R00511, EC 3.1.3.5). Catalysed by 5'/3'-nucleotidase: surE; 5'-nucleotidase / UDP-sugar diphosphatase: QQG91_03320.
- CMP <=> CDP. ATP + CMP <=> ADP + CDP (R00512, EC 2.7.4.25). Catalysed by CMP/dCMP kinase: QQG91_12010.
- dCMP => Deoxycytidine. dCMP + H2O <=> Deoxycytidine + Orthophosphate (R01664, EC 3.1.3.5, 3.1.3.89). Catalysed by 5'/3'-nucleotidase: surE; 5'-nucleotidase: QQG91_14280; 5'-nucleotidase / UDP-sugar diphosphatase: QQG91_03320.
- dCMP <=> dCDP. ATP + dCMP <=> ADP + dCDP (R01665, EC 2.7.4.25). Catalysed by CMP/dCMP kinase: QQG91_12010.
- 2'-Deoxy-5-hydroxymethylcytidine-5'-diphosphate => 2'-Deoxy-5-hydroxymethylcytidine-5'-triphosphate. 2'-Deoxy-5-hydroxymethylcytidine-5'-diphosphate + ATP <=> 2'-Deoxy-5-hydroxymethylcytidine-5'-triphosphate + ADP (R00139, EC 2.7.4.6). Catalysed by nucleoside-diphosphate kinase: ndk.
- Deoxycytidine => Deoxyuridine. Deoxycytidine + H2O <=> Deoxyuridine + Ammonia (R02485, EC 3.5.4.5). Catalysed by cytidine deaminase: QQG91_03210.
- dCTP => dUTP. dCTP + H2O <=> dUTP + Ammonia (R02325, EC 3.5.4.13). Catalysed by dCTP deaminase: QQG91_05340.
- Cytidine => Uridine. Cytidine + H2O <=> Uridine + Ammonia (R01878, EC 3.5.4.5). Catalysed by cytidine deaminase: QQG91_03210.
- 2',3'-Cyclic UMP => 3'-UMP. 2',3'-Cyclic UMP + H2O <=> 3'-UMP (R03538, EC 3.1.4.16). Catalysed by 2',3'-cyclic-nucleotide 2'-phosphodiesterase: QQG91_10140.
- 3'-UMP => Uridine. 3'-UMP + H2O <=> Uridine + Orthophosphate (R01877, EC 3.1.3.6). Catalysed by 5'/3'-nucleotidase: surE.
- 2',3'-Cyclic CMP => 3'-CMP. 2',3'-Cyclic CMP + H2O <=> 3'-CMP (R03929, EC 3.1.4.16). Catalysed by 2',3'-cyclic-nucleotide 2'-phosphodiesterase: QQG91_10140.
- 3'-CMP => Cytidine. 3'-CMP + H2O <=> Cytidine + Orthophosphate (R02370, EC 3.1.3.6). Catalysed by 5'/3'-nucleotidase: surE.

Modules complete in this genome:
- Pyrimidine ribonucleotide biosynthesis, UMP => UDP/UTP,CDP/CTP (M00052)
